2-Acyl-sn-glycero-3-phosphoglycerol (N-C18:1) metabolism (SMP0677069)

Organism: Escherichia coli (strain ATCC 8739 / DSM 1576 / Crooks)
Category: Metabolite Pathway / Metabolic
Propagated by homology from SMP0653543

Description:
The metabolism of 1-Acyl-sn-glycero-3-phosphoethanolamine compounds represents a tightly coordinated sequence of biosynthetic and degradative processes that connect lipid metabolism with central carbon pathways such as glycolysis. The pathway typically begins with the formation of glycerol 3-phosphate, generated through the NADPH-dependent reduction of dihydroxyacetone phosphate (DHAP) by glycerol-3-phosphate dehydrogenase, linking the lipid pathway to glycolytic intermediates. This glycerol 3-phosphate then serves as a foundational scaffold for phospholipid biosynthesis. In the first acylation step, glycerol-3-phosphate acyltransferase transfers an acyl group from a corresponding acyl-CoA (such as lauroyl-, myristoyl-, or palmitoyl-CoA) to the sn-1 position, producing a lysophosphatidic acid (LysoPA) species. A second acyl chain, typically unsaturated, is added at the sn-2 position by 1-acylglycerol-3-phosphate O-acyltransferase, forming a fully acylated phosphatidic acid (PA). This PA is then activated by CDP-diglyceride synthetase using cytidine triphosphate (CTP) to yield CDP-diacylglycerol (CDP-DG), a key intermediate in the biosynthesis of phospholipids. Through the action of phosphatidylserine synthase, L-serine is incorporated to form phosphatidylserine (PS), which is subsequently decarboxylated by phosphatidylserine decarboxylase to produce phosphatidylethanolamine (PE). This PE can then undergo N-acylation of its ethanolamine headgroup, catalyzed by phospholipase A1, which transfers an additional acyl group (often saturated) from an acyl-CoA to form 1-Acyl-sn-glycero-3-phosphoethanolamine (N-acyl-PE). At this point, the N-acyl-PE molecule may function as a membrane-associated signaling or structural lipid. However, it can also be routed back into central metabolism. Glycerophosphoryl diester phosphodiesterase hydrolyzes the compound to yield 1-acyl-sn-glycerol 3-phosphate, ethanolamine, and a proton. The liberated ethanolamine is further catabolized by ethanolamine ammonia-lyase, which converts it into acetaldehyde and ammonia. Acetaldehyde is then oxidized by acetaldehyde dehydrogenase in the presence of NAD⁺ and Coenzyme A to form acetyl-CoA, a core metabolic intermediate that feeds directly into the TCA cycle or glycolysis via the acetyl-CoA.

References:
PMID 8041620, PMID 9278503, PMID 16738553, PMID 10074094, PMID 6251087, PMID 6997313, PMID 1557036, PMID 2995358, PMID 2002065, PMID 9205837, PMID 3042771, PMID 7610040, PMID 1851953, PMID 2829735